blankName (saracardoso/Metabolic_Models): Glycine, serine and threonine metabolism
Organism: Homo sapiens
63 reactions and 50 genes.

reaction | equation | compartment | EC | gene rule | PMID
MAR00457 | ATP + glycerate => 3-phospho-D-glycerate + ADP + H+ | cytosol | 2.7.1.31 | GLYCTK | 16753811, 216417, 2537226, 6252205 Closed in the default model.
MAR03839 | 3-phospho-D-glycerate + NAD+ <=> 3-phosphonooxypyruvate + H+ + NADH | cytosol | 1.1.1.95 | PHGDH or UBAC2 | 14645240
MAR03841 | 3-phosphonooxypyruvate + glutamate <=> 3-phosphoserine + AKG | cytosol | 2.6.1.52 | PSAT1 | 12633500, 6089514
MAR03843 | 3-phosphoserine + H2O => Pi + serine | cytosol | 3.1.3.3 | VPS29 or PSPH | 4307821
MAR03845 | serine + THF => 5,10-methylene-THF + glycine + H2O | cytosol | 2.1.2.1 | SHMT1 | 10762066, 6821365, 8505317 Closed in the default model.
MAR03901 | glycine + SAM => H+ + SAH + sarcosine | cytosol | 2.1.1.20 | GNMT | 9597750
MAR04700 | formaldehyde + H+ + NADPH + sarcosine <=> dimethylglycine + H2O + NADP+ | cytosol | 1.5.8.4 | PDPR or DMGDH | -
MAR04582 | arginine + glycine => guanidinoacetate + ornithine | cytosol | 2.1.4.1 | GATM | 15465786, 9148748 Closed in the default model.
MAR11555: Formation of Hexanoyl-Glycine | glycine + hexanoyl-CoA => CoA + H+ + Hexanoyl-Glycine | cytosol | 2.3.1.13 | GLYAT | 500826, 8283379, 22133302, 8725270 Closed in the default model.
MAR11562: Formation of Suberyl-Glycine | glycine + Suberyl Coenzyme A => CoA + H+ + Suberyl-Glycine | cytosol | 2.3.1.13 | GLYAT | 2775902, 947635 Closed in the default model.
MAR03883 | serine => H+ + NH3 + pyruvate | cytosol | 4.3.1.17, 4.3.1.19 | SDS or SDSL or SRR | 4433562 Closed in the default model.
MAR04198 | pyruvate + serine => alanine + hydroxypyruvate | cytosol | 2.6.1.51 | AGXT | 10347152, 6469715
MAR04200 | serine => dehydroalanine + H2O | cytosol | 4.3.1.17, 4.3.1.19 | SDS or SDSL or SRR | 4433562 Closed in the default model.
MAR03974 | dehydroalanine + H2O => H+ + NH3 + pyruvate | cytosol | 4.3.1.17, 4.3.1.19 | SDS or SDSL or SRR | 15618015, 4156834 Closed in the default model.
MAR00460 | ATP + glycerate => 3-phospho-D-glycerate + ADP + H+ | mitochondria | 2.7.1.31 | GLYCTK | 16753811, 216417, 2537226, 6252205 Closed in the default model.
MAR03750 | CoA + H+ + isobutyrylglycine => glycine + isobutyryl-CoA | mitochondria | 2.3.1.13 | GLYAT or GLYATL2 or GLYATL1 | 3707752 Closed in the default model.
MAR03771 | CoA + H+ + isovalerylglycine <=> glycine + isovaleryl-CoA | mitochondria | 2.3.1.13 | GLYAT or GLYATL2 or GLYATL1 | 3707752
MAR03782 | 2-methylbutyryl-CoA + glycine => 2-methylbutyrylglycine + CoA + H+ | mitochondria | 2.3.1.13 | GLYAT or GLYATL2 or GLYATL1 | 3707752 Closed in the default model.
MAR03847 | CoA + L-2-amino-3-oxobutanoic acid <=> acetyl-CoA + glycine | mitochondria | 2.3.1.29 | GCAT | -
MAR10357: Acetylation of Glycine | acetyl-CoA + glycine => CoA + H+ + Acetyl-Glycine | mitochondria | - | - | 24816252
MAR10403: Acetylation of Threonine | acetyl-CoA + threonine => CoA + H+ + Acetyl-Threonine | mitochondria | - | - | 24816252 Closed in the default model.
MAR10444: Acetylation of Homoserine | acetyl-CoA + homoserine => CoA + H+ + Acetylhomoserine | mitochondria | - | - | 24816252 Closed in the default model.
MAR03939 | 2-amino-3-oxoadipate + CoA <=> glycine + succinyl-CoA | mitochondria | 2.3.1.37 | ALAS1 or ALAS2 or CPNE7 | 7592562
MAR04742 | glycine + H+ + succinyl-CoA => 5-aminolevulinate + CO2 + CoA | mitochondria | 2.3.1.37 | ALAS1 or ALAS2 or CPNE7 | 7592562
MAR04792 | 5,10-methylene-THF + glycine + H2O <=> serine + THF | mitochondria | 2.1.2.1 | SHMT2 | 10762066, 6821365, 8505317
MAR08434 | S-aminomethyldihydrolipoamide + THF => 5,10-methylene-THF + dihydrolipoamide + H+ + NH3 | mitochondria | 1.8.1.4, 2.1.2.10 | DLD and GCSH and AMT and GLDC | - Closed in the default model.
MAR06409 | H+ + lipoamide + NADH <=> dihydrolipoamide + NAD+ | mitochondria | 1.8.1.4, 2.1.2.10 | DLD and GCSH and AMT and GLDC | 2643922
MAR08436 | S-aminomethyldihydrolipoylprotein + THF => 5,10-methylene-THF + dihydrolipoylprotein + H+ + NH3 | mitochondria | 1.8.1.4, 2.1.2.10 | DLD and GCSH and AMT and GLDC | - Closed in the default model.
MAR08433 | glycine + H+ + lipoamide => CO2 + S-aminomethyldihydrolipoamide | mitochondria | 1.8.1.4, 2.1.2.10 | DLD and GCSH and AMT and GLDC | - Closed in the default model.
MAR08435 | glycine + H+ + lipoylprotein => CO2 + S-aminomethyldihydrolipoylprotein | mitochondria | 1.4.4.2 | DLD and GCSH and AMT and GLDC | - Closed in the default model.
MAR11502: Formation of Propionyl-Glycine | glycine + propanoyl-CoA => CoA + H+ + Propionyl-Glycine | mitochondria | 2.3.1.13 | GLYAT | - Closed in the default model.
MAR11509: Formation of Tiglylglycine | glycine + tiglyl-CoA => CoA + H+ + Tiglyl Glycine | mitochondria | 2.3.1.13 | GLYAT | - Closed in the default model.
MAR03770 | 3-methylcrotonyl-CoA + FADH2 <=> FAD + isovaleryl-CoA | mitochondria | 1.3.8.5 | ACADSB | -
MAR03752 | FADH2 + methacrylyl-CoA <=> FAD + isobutyryl-CoA | mitochondria | 1.3.8.5 | ACADSB | -
MAR03772 | 3-methylcrotonoylglycine + CoA + H+ => 3-methylcrotonyl-CoA + glycine | mitochondria | 2.3.1.13 | GLYAT or GLYATL2 or GLYATL1 | 657530, 11406611 Closed in the default model.
MAR03784 | 2-methylbutyryl-CoA + FAD => FADH2 + tiglyl-CoA | mitochondria | 1.3.8.5 | ACADSB | - Closed in the default model.
MAR03849 | H2O + O2 + sarcosine => formaldehyde + glycine + H2O2 | peroxisome | 1.5.3.1, 1.5.99.1 | SARDH or PIPOX | - Closed in the default model.
MAR04789 | glycine + H2O + O2 => glyoxalate + H+ + H2O2 + NH3 | peroxisome | 1.4.3.3 | DAO | - Closed in the default model.
MAR04791 | alanine + glyoxalate => glycine + pyruvate | peroxisome | 2.6.1.44 | AGXT | -
MAR04467 | pyruvate + serine => alanine + hydroxypyruvate | peroxisome | 2.6.1.51 | AGXT | - Closed in the default model.
MAR03852 | aminoacetone + H2O + O2 => H+ + H2O2 + methylglyoxal + NH3 | cytosol | 1.4.3.21 | AOC3 | - Closed in the default model.
MAR03856 | H+ + methylglyoxal + NADH => D-lactaldehyde + NAD+ | cytosol | 1.1.1.79, 1.1.1.81 | GRHPR | -
MAR03860 | H+ + L-2-amino-3-oxobutanoic acid => aminoacetone + CO2 | mitochondria | - | - | -
MAR04199 | H2O + N-acetyl-L-alanine => acetate + alanine | cytosol | 3.5.1.14 | ABHD14A-ACY1 or ACY1 | 9518469 Closed in the default model.
MAR04584 | ATP + creatine <=> ADP + creatine-phosphate + H+ | cytosol | 2.7.3.2 | CKM or CKMT2 or CKB or CKMT1A or CKMT1B | -
MAR04696 | choline + NAD+ => betaine_aldehyde + H+ + NADH | cytosol | 1.1.99.1 | CHDH | -
MAR04697 | betaine_aldehyde + H2O + NAD+ => betaine + 2 H+ + NADH | cytosol | 1.2.1.8 | ALDH7A1 | 10505788, 7646513 Closed in the default model.
MAR04699 | betaine + homocysteine => dimethylglycine + methionine | cytosol | 2.1.1.5 | BHMT2 or BHMT | - Closed in the default model.
MAR04698 | betaine_aldehyde + H2O + NADP+ => betaine + 2 H+ + NADPH | cytosol | 1.2.1.8 | ALDH7A1 | 10505788, 7646513
MAR04788 | alanine + glyoxalate => glycine + pyruvate | mitochondria | 2.6.1.44 | AGXT2 or AGXT | -
MAR08437 | H+ + lipoylprotein + NADH => dihydrolipoylprotein + NAD+ | mitochondria | 1.8.1.4, 2.1.2.10 | DLD and GCSH and AMT and GLDC | - Closed in the default model.
MAR08439 | dimethylglycine + FAD + H2O => FADH2 + formaldehyde + sarcosine | mitochondria | 1.5.8.4 | DMGDH | - Closed in the default model.
MAR08441 | choline + FAD => betaine_aldehyde + FADH2 | mitochondria | 1.1.99.1 | CHDH | - Closed in the default model.
MAR08440 | betaine_aldehyde + H2O + NAD+ => betaine + 2 H+ + NADH | mitochondria | 1.2.1.8 | ALDH7A1 | - Closed in the default model.
MAR09718 | ATP + homoserine => ADP + H+ + O-phospho-L-homoserine | cytosol | 2.7.1.39 | - | -
MAR09486 | H2O + O-phospho-L-homoserine => Pi + threonine | cytosol | 4.2.3.1 | THNSL1 | -
MAR04284 | threonine => acetaldehyde + glycine | cytosol | - | - | - Closed in the default model.
MAR04348 | threonine => 2-oxobutyrate + H+ + NH3 | cytosol | 4.3.1.19 | SDS or SDSL | - Closed in the default model.
MAR08442 | 2-oxobutyrate + CoA + NAD+ => CO2 + NADH + propanoyl-CoA | cytosol | 1.2.7.2 | - | -
MAR05392 | 6 ATP + 6 glutamate + THF => 6 ADP + 6 H+ + 6 Pi + THF-hexaglutamate | cytosol | 6.3.2.17 | FPGS | 16859665, 2645826, 2695555, 7027025, 7142207
MAR05393 | 6 H2O + THF-hexaglutamate => 6 glutamate + THF | cytosol | 3.4.19.9 | GGH | 12909365, 16859665
MAR07702 | glyoxalate + H+ + NADPH <=> glycolate + NADP+ | cytosol | 1.1.1.79, 1.1.1.81 | GRHPR | -
MAR07703 | glycolate + O2 => glyoxalate + H2O2 | cytosol | 1.1.3.15 | HAO1 or HAO2 | - Closed in the default model.

Genes: GLYCTK, GLYAT, GLYATL2, GLYATL1, ACADSB, PHGDH, UBAC2, PSAT1, VPS29, PSPH, SHMT1, GCAT, SARDH, PIPOX, AOC3, GRHPR, SDS, SDSL, SRR, GNMT, ALAS1, ALAS2, CPNE7, AGXT, ABHD14A-ACY1, ACY1, GATM, CKM, CKMT2, CKB, CKMT1A, CKMT1B, CHDH, ALDH7A1, BHMT2, BHMT, PDPR, DMGDH, AGXT2, DAO, SHMT2, FPGS, GGH, DLD, GCSH, AMT, GLDC, HAO1, HAO2, THNSL1